Glycerophospholipid metabolism in Corynebacterium jeikeium K411
Subsystem of 306537.10 (emmamglass/PATHGENN), a genome-scale metabolic model of Corynebacterium jeikeium K411. It holds 13 reactions and 14 genes.
The model file names no subsystems; reactions are grouped by the subsystem or pathway that their identifiers have in BiGG, VMH, KEGG or MetaCyc, so a group may be only a fragment of its pathway.
Identifiers like cjk:jk0886 are KEGG genes, often of other species, which seem to stand in for this genome's matching genes.

1. Glycerophosphodiester phosphodiesterase (Glycerophosphoethanolamine) (rxn29959_c), EC 3.1.4.2, 3.1.4.46
   Glycerophosphoethanolamine + H2O -> Aminoethanol + H+ + Glycerol-3-phosphate  (cytosol)
   Genes: cjk:jk0886 or cjk:jk0114

2. CDPdiacylglycerol:sn-glycerol-3-phosphate 3-phosphatidyltransferase (rxn06045_c), EC 2.7.8.5
   CDP-diacylglycerol + Glycerol-3-phosphate <-> Phosphatidylglycerophosphate + CMP + H+  (cytosol)
   Genes: cjk:jk1124 or cjk:jk1064

3. 1.1.1.8-RXN (rxn37873_c), EC 1.1.1.94
   NAD + Glycerol-3-phosphate <-> NADH + H+ + Glycerone-phosphate  (cytosol)
   Genes: cjk:jk1218 or crd:CRES_1312

4. Glycerol-3-Phosphate Dehydrogenase (Nad(P)+)-(Nadp) (rxn31786_c), EC 1.1.1.94
   NADP + Glycerol-3-phosphate <-> NADPH + H+ + Glycerone-phosphate  (cytosol)
   Genes: cjk:jk1218 or crd:CRES_1312

5. Phosphatidylglycerol cholinephosphohydrolase (rxn06079_c), EC 3.1.4.3
   Phosphatidylglycerol + H2O <-> H+ + Glycerol-3-phosphate + 1,2-Diacyl-sn-glycerol  (cytosol)
   Genes: cjk:jk0010

6. CTP:sn-glycerol-3-phosphate cytidylyltransferase (rxn00621_c), EC 2.7.7.39
   CTP + Glycerol-3-phosphate <-> CDPglycerol + PPi  (cytosol)

7. Phosphatidylethanolamine Ethanolaminephosphohydrolase (rxn06087_c), EC 3.1.4.3
   H2O + Phosphatidylethanolamine <-> Phosphoethanolamine + H+ + 1,2-Diacyl-sn-glycerol  (cytosol)
   Genes: cjk:jk0010

8. Phosphatidylethanolamine phosphatidohydrolase (rxn06086_c), EC 3.1.4.4
   H2O + Phosphatidylethanolamine <-> H+ + Aminoethanol + 1,2-diacyl-sn-glycerol 3-phosphate  (cytosol)
   Genes: noc:Noc_1912

9. CTP:phosphatidate cytidyltransferase (rxn06043_c), EC 2.7.7.41
   1,2-diacyl-sn-glycerol 3-phosphate + CTP <-> PPi + CDP-diacylglycerol  (cytosol)
   Genes: cjk:jk1171

10. Phosphatidylcholine phosphatidohydrolase (rxn05963_c), EC 3.1.4.4
   Lecithin + H2O <-> H+ + Choline + 1,2-diacyl-sn-glycerol 3-phosphate  (cytosol)
   Genes: noc:Noc_1912

11. Sn-Glycero-3-Phosphocholine Glycerophosphohydrolase (rxn33398_c), EC 3.1.4.2, 3.1.4.46
   Glycerophosphocholine + H2O -> Choline + H+ + Glycerol-3-phosphate  (cytosol)
   Genes: cjk:jk0886 or cjk:jk0114

12. cardiolipin synthase (rxn07267_c), EC 2.7.8.-
   2 Phosphatidylglycerol <-> Cardiolipin + Glycerol  (cytosol)
   Genes: cjk:jk0258 or xph:XppCFBP6546_13635

13. Phsophatidyl-L-serine carboxy-lyase (rxn06090_c), EC 4.1.1.65
   ps_BS + H+ <-> Phosphatidylethanolamine + CO2  (cytosol)
   Genes: tts:Ththe16_1193 or lbj:LBJ_1632 or lbi:LEPBI_I2554